AGORA 1.03 Bacteroides sp. 1_1_6: Vitamin B12 metabolism
Organism: Bacteroides sp. 1_1_6
3 reactions and 1 gene.

- ATP + Cobinamide + proton ⇌ Adenosyl cobinamide + triphosphate(5-) in the cytosol. Cobinamide adenyltransferase (EC 2.5.1.17), encoded by 469586.3.peg.1589.
- ATP + Cob(I)alamin + proton ⇌ Adenosylcobalamin + triphosphate(5-) in the cytosol. cob(I)alamin adenosyltransferase (EC 2.5.1.17), encoded by 469586.3.peg.1589.
- ATP + Cob(I)yrinate a,c diamide + proton → Adenosyl cobyrinate diamide + triphosphate(5-) in the cytosol. cob(I)yrinic acid a,c-diamide adenosyltransferase (EC 2.5.1.17), encoded by 469586.3.peg.1589.